One subsystem of E. coli iJR904 (bioasp/meneco-pp), a genome-scale metabolic model of an organism or community that the file does not name: 12 reactions.
The model file names no subsystems; reactions are grouped by the subsystem or pathway that their identifiers have in BiGG, VMH, KEGG or MetaCyc, so a group may be only a fragment of its pathway.

reaction | equation | compartment | EC | gene rule | PMID
Murein crosslinking transpeptidase 1A:(A2pm->D-ala) (periplasm) | Three linked disacharide pentapeptide murein units (uncrosslinked, middle of chain) -> Three disacharide linked murein units (pentapeptide crosslinked tetrapeptide (A2pm->D-ala) tetrapeptide corsslinked tetrapeptide (A2pm->D-ala)) (middle of chain) + 2 ala-D | periplasm | - | - | -
Murein D,D-carboxypeptidase (murein5px4px4p) (periplasm) | H2O + Three disacharide linked murein units (pentapeptide crosslinked tetrapeptide (A2pm->D-ala) tetrapeptide corsslinked tetrapeptide (A2pm->D-ala)) (middle of chain) -> Three disacharide linked murein units (tetrapeptide crosslinked tetrapeptide (A2pm->D-ala) & tetrapeptide corsslinked tetrapeptide (A2pm->D-ala)) (middle of chain) + ala-D | periplasm | 3.4.16.4 | - | -
Murein polymerizing transglycosylase | 2 Undecaprenyl-diphospho-N-acetylmuramoyl-(N-acetylglucosamine)-L-ala-D-glu-meso-2,6-diaminopimeloyl-D-ala-D-ala [cytosol] -> 2 H+ [cytosol] + 2 Undecaprenyl diphosphate [cytosol] + Two linked disacharide pentapeptide murein units (uncrosslinked, middle of chain) [periplasm] | several | - | - | -
Murein crosslinking transpeptidase 1A:(A2pm->D-ala) (periplasm) | Two linked disacharide pentapeptide murein units (uncrosslinked, middle of chain) -> Two disacharide linked murein units, pentapeptide crosslinked tetrapeptide (A2pm->D-ala) (middle of chain) + ala-D | periplasm | - | - | -
Murein L,D-carboxypeptidase (murein5px4p) (periplasm) | H2O + Two disacharide linked murein units, pentapeptide crosslinked tetrapeptide (A2pm->D-ala) (middle of chain) -> D-Alanyl-D-alanine + Two disacharide linked murein units, tripeptide crosslinked tetrapeptide (A2pm->D-ala) (middle of chain) | periplasm | 3.4.17.13 | - | -
Murein crosslinking transpeptidase 1B:(A2pm->A2pm) (periplasm) | Two linked disacharide pentapeptide murein units (uncrosslinked, middle of chain) -> D-Alanyl-D-alanine + Two disacharide linked murein units, pentapeptide corsslinked tripeptide (A2pm->A2pm) (middle of chain) | periplasm | - | - | -
Murein L,D-carboxypeptidase (murein5px3p) (periplasm) | H2O + Two disacharide linked murein units, pentapeptide corsslinked tripeptide (A2pm->A2pm) (middle of chain) -> D-Alanyl-D-alanine + Two disacharide linked murein units, tripeptide crosslinked tripeptide (A2pm->A2pm) (middle of chain) | periplasm | 3.4.17.13 | - | -
Murein D,D-carboxypeptidase (murein5p5p) (periplasm) | H2O + Two linked disacharide pentapeptide murein units (uncrosslinked, middle of chain) -> Two linked disacharide pentapeptide and tetrapeptide murein units (uncrosslinked, middle of chain) + ala-D | periplasm | 3.4.16.4 | - | -
Murein D,D-carboxypeptidase (murein5p4p) (periplasm) | H2O + Two linked disacharide pentapeptide and tetrapeptide murein units (uncrosslinked, middle of chain) -> Two linked disacharide tetrapeptide murein units (uncrosslinked, middle of chain) + ala-D | periplasm | 3.4.16.4 | - | -
Murein L,D-carboxypeptidase (murein5p5p) (periplasm) | H2O + Two linked disacharide pentapeptide murein units (uncrosslinked, middle of chain) -> D-Alanyl-D-alanine + Two linked disacharide pentapeptide and tripeptide murein units (uncrosslinked, middle of chain) | periplasm | 3.4.17.13 | - | -
Murein D,D-carboxypeptidase (murein5p3p) (periplasm) | H2O + Two linked disacharide pentapeptide and tripeptide murein units (uncrosslinked, middle of chain) -> Two linked disacharide tetrapeptide and tripeptide murein units (uncrosslinked, middle of chain) + ala-D | periplasm | 3.4.16.4 | - | -
Murein L,D-carboxypeptidase (murein4p3p) (periplasm) | H2O + Two linked disacharide tetrapeptide and tripeptide murein units (uncrosslinked, middle of chain) -> Two linked disacharide tripeptide murein units (uncrosslinked, middle of chain) + ala-D | periplasm | 3.4.17.13 | - | -

Subsystem: Murein Biosynthesis